Transport reactions in an organism that the file does not name (part 13 of 34)
Subsystem of ecMouseGEM (ecModels, model), a genome-scale metabolic model of an organism that the file does not name. It holds 8332 reactions and 580 genes.

- isoleucine [extracellular] + threonine [cytosol] → isoleucine [cytosol] + threonine [extracellular]. (reversible), encoded by Slc7a5.
- asparagine [extracellular] + isoleucine [cytosol] → asparagine [cytosol] + isoleucine [extracellular]. (reversible), encoded by Slc7a5.
- isoleucine [extracellular] + tryptophan [cytosol] → pmet_MA-R05532_REV [extracellular]. (reversible) (arm), encoded by Abca1 or Slc7a5.
- 2.9551e-10 prot_P41233 [cytosol] + pmet_MA-R05532_REV [extracellular] → isoleucine [cytosol] + tryptophan [extracellular]. (reversible) (No1), encoded by Abca1.
- isoleucine [cytosol] + tryptophan [extracellular] → pmet_MA-R05532 [cytosol]. (arm), encoded by Abca1 or Slc7a5.
- 2.9551e-10 prot_P41233 [cytosol] + pmet_MA-R05532 [cytosol] → isoleucine [extracellular] + tryptophan [cytosol]. (No1), encoded by Abca1.
- isoleucine [extracellular] + phenylalanine [cytosol] → pmet_MA-R05541_REV [extracellular]. (reversible) (arm), encoded by Abca1 or Slc7a5.
- 1.7361e-05 prot_P41233 [cytosol] + pmet_MA-R05541_REV [extracellular] → isoleucine [cytosol] + phenylalanine [extracellular]. (reversible) (No1), encoded by Abca1.
- isoleucine [cytosol] + phenylalanine [extracellular] → pmet_MA-R05541 [cytosol]. (arm), encoded by Abca1 or Slc7a5.
- 1.7361e-05 prot_P41233 [cytosol] + pmet_MA-R05541 [cytosol] → isoleucine [extracellular] + phenylalanine [cytosol]. (No1), encoded by Abca1.
- phenylalanine [cytosol] + tryptophan [extracellular] → phenylalanine [extracellular] + tryptophan [cytosol]. MA-R05523, encoded by Slc7a5.
- Na+ [extracellular] + phenylalanine [extracellular] + serine [cytosol] → Na+ [cytosol] + phenylalanine [cytosol] + serine [extracellular]. MA-R05680, encoded by Slc7a6.
- Na+ [extracellular] + phenylalanine [cytosol] + serine [extracellular] → Na+ [cytosol] + phenylalanine [extracellular] + serine [cytosol]. MA-R05637, encoded by Slc7a5 or Slc7a6.
- methionine [cytosol] + Na+ [extracellular] + phenylalanine [extracellular] → methionine [extracellular] + Na+ [cytosol] + phenylalanine [cytosol]. MA-R05681, encoded by Slc7a6.
- methionine [extracellular] + Na+ [extracellular] + proline [cytosol] → methionine [cytosol] + Na+ [cytosol] + proline [extracellular]. MA-R05656, encoded by Slc7a5 or Slc7a6.
- methionine [cytosol] + Na+ [extracellular] + serine [extracellular] → methionine [extracellular] + Na+ [cytosol] + serine [cytosol]. MA-R05635, encoded by Slc7a5 or Slc7a6.
- methionine [extracellular] + Na+ [extracellular] + valine [cytosol] → methionine [cytosol] + Na+ [cytosol] + valine [extracellular]. MA-R05658, encoded by Slc7a5 or Slc7a6.
- methionine [cytosol] + Na+ [extracellular] + tryptophan [extracellular] → methionine [extracellular] + Na+ [cytosol] + tryptophan [cytosol]. MA-R05666, encoded by Slc7a5 or Slc7a6.
- methionine [extracellular] + Na+ [extracellular] + threonine [cytosol] → methionine [cytosol] + Na+ [cytosol] + threonine [extracellular]. MA-R05659, encoded by Slc7a5 or Slc7a6.
- methionine [cytosol] + Na+ [extracellular] + tyrosine [extracellular] → methionine [extracellular] + Na+ [cytosol] + tyrosine [cytosol]. MA-R05696, encoded by Slc7a6.
- lysine [cytosol] + methionine [extracellular] + Na+ [extracellular] → lysine [extracellular] + methionine [cytosol] + Na+ [cytosol]. MA-R05847, encoded by Slc7a6.
- lysine [extracellular] → lysine [cytosol]. MA-R05071, encoded by Slc38a4 or Slc7a1 or Slc7a2 or Slc7a3.
- lysine [cytosol] + ornithine [extracellular] → lysine [extracellular] + ornithine [cytosol]. MA-R05579, encoded by Slc7a5 or Slc7a6.
- lysine [extracellular] + serine [cytosol] → lysine [cytosol] + serine [extracellular]. MA-R05910, encoded by Slc3a1 and Slc7a6 and Slc7a9.
- lysine [cytosol] + Na+ [extracellular] + serine [extracellular] → lysine [extracellular] + Na+ [cytosol] + serine [cytosol]. MA-R05842, encoded by Slc3a1 or Slc7a6 or Slc7a7.
- lysine [extracellular] + methionine [cytosol] → lysine [cytosol] + methionine [extracellular]. MA-R05911, encoded by Slc3a1 and Slc7a6 and Slc7a9.
- lysine [cytosol] + Na+ [extracellular] + tryptophan [extracellular] → lysine [extracellular] + Na+ [cytosol] + tryptophan [cytosol]. MA-R05852, encoded by Slc7a6.
- lysine [extracellular] + tryptophan [cytosol] → lysine [cytosol] + tryptophan [extracellular]. MA-R05912, encoded by Slc3a1 and Slc7a6 and Slc7a9.
- lysine [cytosol] + Na+ [extracellular] + phenylalanine [extracellular] → lysine [extracellular] + Na+ [cytosol] + phenylalanine [cytosol]. MA-R05857, encoded by Slc7a6.
- lysine [extracellular] + phenylalanine [cytosol] → lysine [cytosol] + phenylalanine [extracellular]. MA-R05913, encoded by Slc3a1 and Slc7a6 and Slc7a9.
- lysine [cytosol] + Na+ [extracellular] + tyrosine [extracellular] → lysine [extracellular] + Na+ [cytosol] + tyrosine [cytosol]. MA-R05862, encoded by Slc7a6.
- lysine [extracellular] + tyrosine [cytosol] → lysine [cytosol] + tyrosine [extracellular]. MA-R05914, encoded by Slc3a1 and Slc7a6 and Slc7a9.
- leucine [extracellular] + lysine [cytosol] + Na+ [extracellular] → leucine [cytosol] + lysine [extracellular] + Na+ [cytosol]. MA-R05872, encoded by Slc7a6.
- leucine [cytosol] + Na+ [extracellular] + tyrosine [extracellular] → leucine [extracellular] + Na+ [cytosol] + tyrosine [cytosol]. MA-R05700, encoded by Slc7a6.
- leucine [extracellular] + Na+ [extracellular] + ornithine [cytosol] → leucine [cytosol] + Na+ [cytosol] + ornithine [extracellular]. MA-R05874, encoded by Slc7a6.
- leucine [cytosol] + Na+ [extracellular] + proline [extracellular] → leucine [extracellular] + Na+ [cytosol] + proline [cytosol]. MA-R05746, encoded by Slc7a6.
- chloride [extracellular] + leucine [extracellular] + 2 Na+ [extracellular] → chloride [cytosol] + leucine [cytosol] + 2 Na+ [cytosol]. MA-R09595, encoded by Slc6a14 or Slc6a9.
- leucine [cytosol] + Na+ [extracellular] + valine [extracellular] → leucine [extracellular] + Na+ [cytosol] + valine [cytosol]. MA-R05776, encoded by Slc7a6.
- chloride [extracellular] + leucine [extracellular] + Na+ [extracellular] → chloride [cytosol] + leucine [cytosol] + Na+ [cytosol]. Leucine Transport by B0At3, encoded by Cltrn and Slc6a18.
- leucine [cytosol] + Na+ [extracellular] + threonine [extracellular] → leucine [extracellular] + Na+ [cytosol] + threonine [cytosol]. MA-R05791, encoded by Slc7a6.
- leucine [extracellular] → leucine [cytosol]. (reversible), encoded by Slc36a1 or Slc43a1 or Slc43a2 or Slc7a1 or Slc7a2 or Slc7a3 or Slc7a5 or Slc7a7 or (Slc3a2 and Slc7a8).
- leucine [cytosol] + lysine [extracellular] → leucine [extracellular] + lysine [cytosol]. MA-R05916, encoded by Slc3a1 and Slc7a6 and Slc7a9.
- leucine [extracellular] + serine [cytosol] → leucine [cytosol] + serine [extracellular]. (reversible), encoded by Slc7a5.
- leucine [cytosol] + ornithine [extracellular] → leucine [extracellular] + ornithine [cytosol]. MA-R05948, encoded by Slc3a1 and Slc7a6 and Slc7a9.
- leucine [extracellular] + methionine [cytosol] → leucine [cytosol] + methionine [extracellular]. (reversible), encoded by Slc3a2 and Slc7a5.
- leucine [cytosol] + H+ [inner mitochondria] → H+ [mitochondria] + leucine [mitochondria]. MA-R05109, no gene assigned.
- leucine [mitochondria] → leucine [cytosol]. Transport of L-Leucine, Mitochondrial (reversible) (EC 1.1.1.28), no gene assigned.
- leucine [cytosol] → leucine [mitochondria]. Transport of L-Leucine, Mitochondrial (EC 1.1.1.28), no gene assigned.
- L-dopa [extracellular] + leucine [cytosol] → L-dopa [cytosol] + leucine [extracellular]. Transport of 3, 4-Dihydroxy-L-Phenylalanine by Lat1 in Association with 4F2Hc, Across the Apical Surface of the Membranes, encoded by Slc3a2 and Slc7a5.
- L-dopa [cytosol] → L-dopa [extracellular]. MA-R08081, encoded by Slc16a10.
- L-dopa [extracellular] → L-dopa [cytosol]. (reversible), encoded by Slc16a10.
- leucine [extracellular] + tryptophan [cytosol] → leucine [cytosol] + tryptophan [extracellular]. (reversible), encoded by Slc7a5.
- cystine [extracellular] + leucine [cytosol] → cystine [cytosol] + leucine [extracellular]. Transport of L-Cystine in Exchange of L-Leucine by B0, +At Transporter, encoded by Slc3a1 and Slc7a9.
- leucine [extracellular] + tyrosine [cytosol] → leucine [cytosol] + tyrosine [extracellular]. (reversible), encoded by Slc7a5.
- leucine [cytosol] + kynurenine [extracellular] → kynurenine [cytosol] + leucine [extracellular]. Transport of L-Kynurenine (EC 5.1.3.1), encoded by Slc43a1.
- kynurenine [cytosol] → kynurenine [extracellular]. Transport of L-Kynurenine (reversible), encoded by Slc43a1 or Slc43a2.
- kynurenine [extracellular] → kynurenine [cytosol]. Transport of L-Kynurenine, encoded by Slc43a1 or Slc43a2.
- kynurenine [cytosol] + phenylalanine [extracellular] → phenylalanine [cytosol] + kynurenine [extracellular]. Transport of L-Kynurenine (reversible), encoded by Slc7a8.
- phenylalanine [cytosol] + kynurenine [extracellular] → kynurenine [cytosol] + phenylalanine [extracellular]. Transport of L-Kynurenine, encoded by Slc7a8.
- kynurenine [cytosol] + leucine [extracellular] → leucine [cytosol] + kynurenine [extracellular]. Transport of L-Kynurenine (reversible) (EC 5.1.3.1), encoded by Slc43a1.
- leucine [cytosol] + 3-Methylhistidine [extracellular] → leucine [extracellular] + 3-Methylhistidine [cytosol]. Transport of Methyl-Histidine by System L Transport (Lat1) (EC 3.1.1.4), no gene assigned.
- Na+ [cytosol] + 3-Methylhistidine [cytosol] → Na+ [extracellular] + 3-Methylhistidine [extracellular]. Transport of Methyl-Histidine by System N Transport (EC 3.1.1.4), no gene assigned.
- phenylalanine [cytosol] + 3-Methylhistidine [extracellular] → phenylalanine [extracellular] + 3-Methylhistidine [cytosol]. Transport of Methyl-Histidine by System L Transport (Lat2) (EC 3.1.1.4), no gene assigned.
- leucine [extracellular] + 3-Methylhistidine [cytosol] → leucine [cytosol] + 3-Methylhistidine [extracellular]. Transport of Methyl-Histidine by System L Transport (Lat1) (reversible) (EC 3.1.1.4), no gene assigned.
- Na+ [extracellular] + 3-Methylhistidine [extracellular] → Na+ [cytosol] + 3-Methylhistidine [cytosol]. Transport of Methyl-Histidine by System N Transport (reversible) (EC 3.1.1.4), no gene assigned.
- phenylalanine [extracellular] + 3-Methylhistidine [cytosol] → phenylalanine [cytosol] + 3-Methylhistidine [extracellular]. Transport of Methyl-Histidine by System L Transport (Lat2) (reversible) (EC 3.1.1.4), no gene assigned.
- Na+ [extracellular] + phenylalanine [cytosol] + tryptophan [extracellular] → Na+ [cytosol] + phenylalanine [extracellular] + tryptophan [cytosol]. MA-R05667, encoded by Slc7a5 or Slc7a6.
- Na+ [extracellular] + phenylalanine [extracellular] + tryptophan [cytosol] → Na+ [cytosol] + phenylalanine [cytosol] + tryptophan [extracellular]. MA-R05682, encoded by Slc7a6.
- Na+ [extracellular] + phenylalanine [cytosol] + tyrosine [extracellular] → Na+ [cytosol] + phenylalanine [extracellular] + tyrosine [cytosol]. MA-R05698, encoded by Slc7a6.
- Na+ [extracellular] + phenylalanine [extracellular] + tyrosine [cytosol] → Na+ [cytosol] + phenylalanine [cytosol] + tyrosine [extracellular]. MA-R05683, encoded by Slc7a6.
- Na+ [extracellular] + phenylalanine [cytosol] + proline [extracellular] → Na+ [cytosol] + phenylalanine [extracellular] + proline [cytosol]. MA-R05743, encoded by Slc7a6.
- Na+ [extracellular] + phenylalanine [extracellular] + proline [cytosol] → Na+ [cytosol] + phenylalanine [cytosol] + proline [extracellular]. MA-R05686, encoded by Slc7a6.
- Na+ [extracellular] + phenylalanine [cytosol] + valine [extracellular] → Na+ [cytosol] + phenylalanine [extracellular] + valine [cytosol]. MA-R05773, encoded by Slc7a6.
- Na+ [extracellular] + phenylalanine [extracellular] + valine [cytosol] → Na+ [cytosol] + phenylalanine [cytosol] + valine [extracellular]. MA-R05688, encoded by Slc7a6.
- Na+ [extracellular] + phenylalanine [cytosol] + threonine [extracellular] → Na+ [cytosol] + phenylalanine [extracellular] + threonine [cytosol]. MA-R05788, encoded by Slc7a6.
- Na+ [extracellular] + phenylalanine [extracellular] + threonine [cytosol] → Na+ [cytosol] + phenylalanine [cytosol] + threonine [extracellular]. MA-R05689, encoded by Slc7a6.
- ornithine [extracellular] + phenylalanine [cytosol] → ornithine [cytosol] + phenylalanine [extracellular]. MA-R05945, encoded by Slc3a1 and Slc7a6 and Slc7a9.
- Na+ [extracellular] + ornithine [cytosol] + tryptophan [extracellular] → Na+ [cytosol] + ornithine [extracellular] + tryptophan [cytosol]. MA-R05854, encoded by Slc7a6.
- ornithine [extracellular] + serine [cytosol] → ornithine [cytosol] + serine [extracellular]. MA-R05942, encoded by Slc3a1 and Slc7a6 and Slc7a9.
- Na+ [extracellular] + ornithine [cytosol] + phenylalanine [extracellular] → Na+ [cytosol] + ornithine [extracellular] + phenylalanine [cytosol]. MA-R05859, encoded by Slc7a6.
- methionine [cytosol] + ornithine [extracellular] → methionine [extracellular] + ornithine [cytosol]. MA-R05943, encoded by Slc3a1 and Slc7a6 and Slc7a9.
- chloride [extracellular] + methionine [extracellular] + 2 Na+ [extracellular] → chloride [cytosol] + methionine [cytosol] + 2 Na+ [cytosol]. MA-R09597, encoded by Slc6a14 or Slc6a9.
- methionine [cytosol] + Na+ [extracellular] + proline [extracellular] → methionine [extracellular] + Na+ [cytosol] + proline [cytosol]. MA-R05741, encoded by Slc7a6.
- chloride [extracellular] + methionine [extracellular] + Na+ [extracellular] → chloride [cytosol] + methionine [cytosol] + Na+ [cytosol]. Methionine Transport by B0At3, encoded by Cltrn and Slc6a18.
- methionine [cytosol] + Na+ [extracellular] + valine [extracellular] → methionine [extracellular] + Na+ [cytosol] + valine [cytosol]. MA-R05771, encoded by Slc7a6.
- methionine [extracellular] + serine [cytosol] → methionine [cytosol] + serine [extracellular]. (reversible), encoded by Slc7a5.
- methionine [cytosol] + Na+ [extracellular] + threonine [extracellular] → methionine [extracellular] + Na+ [cytosol] + threonine [cytosol]. MA-R05786, encoded by Slc7a6.
- methionine [extracellular] + tryptophan [cytosol] → methionine [cytosol] + tryptophan [extracellular]. (reversible), encoded by Slc7a5.
- methionine [cytosol] → methionine [mitochondria]. MA-R05112, no gene assigned.
- Na+ [extracellular] + serine [cytosol] + tryptophan [extracellular] → Na+ [cytosol] + serine [extracellular] + tryptophan [cytosol]. MA-R05665, encoded by Slc7a5 or Slc7a6.
- Na+ [extracellular] + serine [extracellular] + tryptophan [cytosol] → Na+ [cytosol] + serine [cytosol] + tryptophan [extracellular]. MA-R05636, encoded by Slc7a5 or Slc7a6.
- serine [cytosol] + valine [extracellular] → serine [extracellular] + valine [cytosol]. MA-R05508, encoded by Slc7a5.
- Na+ [extracellular] + serine [extracellular] + tyrosine [cytosol] → Na+ [cytosol] + serine [cytosol] + tyrosine [extracellular]. MA-R05638, encoded by Slc7a5 or Slc7a6.
- serine [cytosol] + threonine [extracellular] → serine [extracellular] + threonine [cytosol]. MA-R05509, encoded by Slc7a5.
- Na+ [extracellular] + proline [cytosol] + serine [extracellular] → Na+ [cytosol] + proline [extracellular] + serine [cytosol]. MA-R05641, encoded by Slc7a5 or Slc7a6.
- Na+ [extracellular] + proline [extracellular] + serine [cytosol] → Na+ [cytosol] + proline [cytosol] + serine [extracellular]. MA-R05740, encoded by Slc7a6.
- proline [cytosol] + tyrosine [extracellular] → proline [extracellular] + tyrosine [cytosol]. MA-R05544, encoded by Slc7a5.
- Na+ [extracellular] + proline [extracellular] + tryptophan [cytosol] → Na+ [cytosol] + proline [cytosol] + tryptophan [extracellular]. MA-R05742, encoded by Slc7a6.
- proline [cytosol] + valine [extracellular] → proline [extracellular] + valine [cytosol]. MA-R05564, encoded by Slc7a5.
- Na+ [extracellular] + proline [extracellular] + tyrosine [cytosol] → Na+ [cytosol] + proline [cytosol] + tyrosine [extracellular]. MA-R05744, encoded by Slc7a6.
- proline [cytosol] + threonine [extracellular] → proline [extracellular] + threonine [cytosol]. MA-R05565, encoded by Slc7a5.
- Na+ [extracellular] + proline [extracellular] + valine [cytosol] → Na+ [cytosol] + proline [cytosol] + valine [extracellular]. MA-R05748, encoded by Slc7a6.
- Na+ [extracellular] + proline [cytosol] + tryptophan [extracellular] → Na+ [cytosol] + proline [extracellular] + tryptophan [cytosol]. MA-R05671, encoded by Slc7a5 or Slc7a6.
- Na+ [extracellular] + proline [extracellular] + threonine [cytosol] → Na+ [cytosol] + proline [cytosol] + threonine [extracellular]. MA-R05749, encoded by Slc7a6.
- Na+ [extracellular] + proline [cytosol] + tyrosine [extracellular] → Na+ [cytosol] + proline [extracellular] + tyrosine [cytosol]. MA-R05701, encoded by Slc7a6.
- lysine [cytosol] + Na+ [extracellular] + proline [extracellular] → lysine [extracellular] + Na+ [cytosol] + proline [cytosol]. MA-R05877, encoded by Slc7a6.
- lysine [extracellular] + proline [cytosol] → lysine [cytosol] + proline [extracellular]. MA-R05917, encoded by Slc3a1 and Slc7a6 and Slc7a9.
- lysine [cytosol] + Na+ [extracellular] + valine [extracellular] → lysine [extracellular] + Na+ [cytosol] + valine [cytosol]. MA-R05887, encoded by Slc7a6.
- lysine [extracellular] + valine [cytosol] → lysine [cytosol] + valine [extracellular]. MA-R05919, encoded by Slc3a1 and Slc7a6 and Slc7a9.
- lysine [cytosol] + Na+ [extracellular] + threonine [extracellular] → lysine [extracellular] + Na+ [cytosol] + threonine [cytosol]. MA-R05892, encoded by Slc7a6.
- lysine [extracellular] + threonine [cytosol] → lysine [cytosol] + threonine [extracellular]. MA-R05920, encoded by Slc3a1 and Slc7a6 and Slc7a9.
- lysine [cytosol] + ornithine [mitochondria] + H+ [inner mitochondria] → H+ [mitochondria] + lysine [mitochondria] + ornithine [cytosol]. MA-R06302, encoded by Slc25a15 or Slc25a2.
- lysine [mitochondria] + ornithine [cytosol] + H+ [inner mitochondria] → H+ [mitochondria] + lysine [cytosol] + ornithine [mitochondria]. MA-R06301, encoded by Slc25a15 or Slc25a2.
- lysine [cytosol] → lysine [peroxisome]. MA-R08016, no gene assigned.
- lysine [cytosol] → lysine [nucleus]. MA-R08918, no gene assigned.
- lysine [nucleus] → lysine [cytosol]. (reversible), no gene assigned.
- histidine [extracellular] + lysine [cytosol] → histidine [cytosol] + lysine [extracellular]. (reversible), encoded by Slc7a5 or Slc7a6.
- histidine [cytosol] + H+ [inner mitochondria] → H+ [mitochondria] + histidine [mitochondria]. MA-R06325, encoded by Slc25a2.
- histidine [mitochondria] + H+ [inner mitochondria] → H+ [mitochondria] + histidine [cytosol]. MA-R06326, encoded by Slc25a2.
- lysine [extracellular] + Na+ [extracellular] → lysine [cytosol] + Na+ [cytosol]. MA-R08917, encoded by Slc22a5 or Slc6a14.
- chloride [extracellular] + lysine [extracellular] + 2 Na+ [extracellular] → chloride [cytosol] + lysine [cytosol] + 2 Na+ [cytosol]. MA-R09596, encoded by Slc6a14 or Slc6a9.
- lysine [extracellular] + ornithine [cytosol] → lysine [cytosol] + ornithine [extracellular]. (reversible), encoded by Slc7a5 or Slc7a6.
- ornithine [extracellular] + tryptophan [cytosol] → ornithine [cytosol] + tryptophan [extracellular]. MA-R05944, encoded by Slc3a1 and Slc7a6 and Slc7a9.
- Na+ [extracellular] + ornithine [cytosol] + tyrosine [extracellular] → Na+ [cytosol] + ornithine [extracellular] + tyrosine [cytosol]. MA-R05864, encoded by Slc7a6.
- ornithine [extracellular] + tyrosine [cytosol] → ornithine [cytosol] + tyrosine [extracellular]. MA-R05946, encoded by Slc3a1 and Slc7a6 and Slc7a9.
- Na+ [extracellular] + ornithine [cytosol] + proline [extracellular] → Na+ [cytosol] + ornithine [extracellular] + proline [cytosol]. MA-R05879, encoded by Slc7a6.
- ornithine [extracellular] + proline [cytosol] → ornithine [cytosol] + proline [extracellular]. MA-R05949, encoded by Slc3a1 and Slc7a6 and Slc7a9.
- Na+ [extracellular] + ornithine [cytosol] + valine [extracellular] → Na+ [cytosol] + ornithine [extracellular] + valine [cytosol]. MA-R05889, encoded by Slc7a6.
- ornithine [extracellular] + valine [cytosol] → ornithine [cytosol] + valine [extracellular]. MA-R05951, encoded by Slc3a1 and Slc7a6 and Slc7a9.
- Na+ [extracellular] + ornithine [cytosol] + threonine [extracellular] → Na+ [cytosol] + ornithine [extracellular] + threonine [cytosol]. MA-R05894, encoded by Slc7a6.
- ornithine [extracellular] + threonine [cytosol] → ornithine [cytosol] + threonine [extracellular]. MA-R05952, encoded by Slc3a1 and Slc7a6 and Slc7a9.
- histidine [extracellular] + ornithine [cytosol] → histidine [cytosol] + ornithine [extracellular]. (reversible), encoded by Slc7a5 or Slc7a6.
- citrulline [extracellular] + ornithine [cytosol] → citrulline [cytosol] + ornithine [extracellular]. Amino Acid-Polyamine-Organocation (Apc) Tcdb:2.A.3.8.15 (reversible), encoded by Slc7a9.
- threonine [extracellular] → threonine [cytosol]. MA-R05091, encoded by Slc36a1 or Slc43a1 or Slc43a2 or Slc7a1 or Slc7a10 or Slc7a2 or Slc7a3 or Slc7a5 or Slc7a7 or (Slc3a2 and Slc7a8).
- threonine [cytosol] + tyrosine [extracellular] → threonine [extracellular] + tyrosine [cytosol]. MA-R05547, encoded by Slc4a5 or Slc7a5.
- Na+ [extracellular] + threonine [extracellular] → Na+ [cytosol] + threonine [cytosol]. MA-R05326, encoded by Slc38a1 or Slc38a2 or Slc38a4 or Slc6a14 or Slc6a15.
- threonine [cytosol] + valine [extracellular] → threonine [extracellular] + valine [cytosol]. MA-R05572, encoded by Slc7a5.
- Na+ [extracellular] + serine [cytosol] + threonine [extracellular] → Na+ [cytosol] + serine [extracellular] + threonine [cytosol]. MA-R05785, encoded by Slc1a4 or Slc1a5 or Slc7a6.
- Na+ [extracellular] + serine [extracellular] + valine [cytosol] → Na+ [cytosol] + serine [cytosol] + valine [extracellular]. MA-R05643, encoded by Slc7a5 or Slc7a6.
- Na+ [extracellular] + serine [cytosol] + tyrosine [extracellular] → Na+ [cytosol] + serine [extracellular] + tyrosine [cytosol]. MA-R05695, encoded by Slc7a6.
- Na+ [extracellular] + serine [extracellular] + threonine [cytosol] → Na+ [cytosol] + serine [cytosol] + threonine [extracellular]. MA-R05644, encoded by Slc1a4 or Slc1a5 or Slc7a6.
- Na+ [extracellular] + serine [cytosol] + valine [extracellular] → Na+ [cytosol] + serine [extracellular] + valine [cytosol]. MA-R05770, encoded by Slc7a6.
- H+ [extracellular] + serine [extracellular] → H+ [cytosol] + serine [cytosol]. MA-R06374, encoded by Slc36a1 or Slc36a2 or Slc36a3 or Slc36a4.
- cystine [extracellular] + serine [cytosol] → cystine [cytosol] + serine [extracellular]. MA-R08687, encoded by Slc3a1 and Slc7a6 and Slc7a9.
- Na+ [extracellular] + serine [extracellular] → Na+ [cytosol] + serine [cytosol]. MA-R06375, encoded by Slc38a1 or Slc38a2 or Slc38a4 or Slc6a14 or Slc6a15 or Slc6a19.
- serine [cytosol] → serine [mitochondria]. MA-R05114, encoded by Sfxn1 or Sfxn3.
- serine [cytosol] → serine [peroxisome]. MA-R04468, no gene assigned.
- serine [peroxisome] → serine [cytosol]. (reversible), no gene assigned.
- phenylalanine [extracellular] + serine [cytosol] → phenylalanine [cytosol] + serine [extracellular]. (reversible), encoded by Slc7a5.
- phenylalanine [cytosol] + H+ [inner mitochondria] → H+ [mitochondria] + phenylalanine [mitochondria]. MA-R05115, no gene assigned.
- phenylalanine [mitochondria] + H+ [inner mitochondria] → H+ [mitochondria] + phenylalanine [cytosol]. MA-R05116, no gene assigned.
- methionine [extracellular] + phenylalanine [cytosol] → methionine [cytosol] + phenylalanine [extracellular]. (reversible), encoded by Slc7a5.
- chloride [extracellular] + 2 Na+ [extracellular] + phenylalanine [extracellular] → chloride [cytosol] + 2 Na+ [cytosol] + phenylalanine [cytosol]. Transport of L-Phenylalanine by Atb0 Transporter, encoded by Slc6a14.
- phenylalanine [cytosol] + tyrosine [extracellular] → pmet_MA-R05533 [cytosol]. (arm), encoded by Abca1 or Slc7a5.
- 1.7361e-05 prot_P41233 [cytosol] + pmet_MA-R05533 [cytosol] → phenylalanine [extracellular] + tyrosine [cytosol]. (No1), encoded by Abca1.
- chloride [extracellular] + Na+ [extracellular] + phenylalanine [extracellular] → chloride [cytosol] + Na+ [cytosol] + phenylalanine [cytosol]. Phenylalanine Transport by B0At3, encoded by Cltrn and Slc6a18.
- phenylalanine [cytosol] + proline [extracellular] → pmet_MA-R05536 [cytosol]. (arm), encoded by Abca1 or Slc7a5.
- 1.7361e-05 prot_P41233 [cytosol] + pmet_MA-R05536 [cytosol] → phenylalanine [extracellular] + proline [cytosol]. (No1), encoded by Abca1.
- phenylalanine [extracellular] → phenylalanine [cytosol]. (reversible), encoded by Slc16a10 or Slc36a1 or Slc43a1 or Slc43a2 or Slc7a1 or Slc7a2 or Slc7a3 or Slc7a5 or Slc7a7 or (Slc3a2 and Slc7a8).
- phenylalanine [cytosol] + valine [extracellular] → pmet_MA-R05538 [cytosol]. (arm), encoded by Abca1 or Slc7a5.
- 1.7361e-05 prot_P41233 [cytosol] + pmet_MA-R05538 [cytosol] → phenylalanine [extracellular] + valine [cytosol]. (No1), encoded by Abca1.
- phenylalanine [extracellular] + tryptophan [cytosol] → phenylalanine [cytosol] + tryptophan [extracellular]. (reversible), encoded by Slc7a5.
- phenylalanine [cytosol] + threonine [extracellular] → pmet_MA-R05539 [cytosol]. (arm), encoded by Abca1 or Slc7a5.
- 1.7361e-05 prot_P41233 [cytosol] + pmet_MA-R05539 [cytosol] → phenylalanine [extracellular] + threonine [cytosol]. (No1), encoded by Abca1.
- leucine [cytosol] + phenylalanine [extracellular] → pmet_MA-R05535 [cytosol]. (arm), encoded by Abca1 or Slc7a5.
- 1.7361e-05 prot_P41233 [cytosol] + pmet_MA-R05535 [cytosol] → leucine [extracellular] + phenylalanine [cytosol]. (No1), encoded by Abca1.
- leucine [extracellular] + proline [cytosol] → leucine [cytosol] + proline [extracellular]. (reversible), encoded by Slc7a5.
- leucine [cytosol] + 3-O-methyldopa [extracellular] → 3-O-methyldopa [cytosol] + leucine [extracellular]. Transport of 3-O-Methyldopa, no gene assigned.
- 3-O-methyldopa [cytosol] → 3-O-methyldopa [mitochondria]. Transport of 3-Methoxy-Tyrosine into Mitochondrial, no gene assigned.
- 3-O-methyldopa [cytosol] + leucine [extracellular] → leucine [cytosol] + 3-O-methyldopa [extracellular]. Transport of 3-O-Methyldopa (reversible), no gene assigned.
- alanine [extracellular] + leucine [cytosol] → alanine [cytosol] + leucine [extracellular]. (reversible), encoded by Slc7a5.
- leucine [extracellular] + valine [cytosol] → leucine [cytosol] + valine [extracellular]. (reversible), encoded by Slc7a5.
- glutamine [extracellular] + leucine [cytosol] → glutamine [cytosol] + leucine [extracellular]. (reversible), encoded by Slc7a5.
- leucine [extracellular] + threonine [cytosol] → leucine [cytosol] + threonine [extracellular]. (reversible), encoded by Slc7a5.
- 2 leucine + 1.6633e-07 prot_Q9CPY7 → H2O + Leucylleucine in the cytosol. Hydrolysis of Leucylleucine (reversible) (No1), encoded by Lap3.
- Leucylleucine [cytosol] → Leucylleucine [extracellular]. Transport of Leucylleucine, Reversible, no gene assigned.
- H+ [extracellular] + Leucylleucine [extracellular] → H+ [cytosol] + Leucylleucine [cytosol]. Transport of Leucylleucine by the Apical Pept1 Amino Acid Transporters, encoded by Slc15a1.
- H2O + Leucylleucine + 1.6633e-07 prot_Q9CPY7 → 2 leucine in the cytosol. Hydrolysis of Leucylleucine (No1), encoded by Lap3.
- Leucylleucine [extracellular] → Leucylleucine [cytosol]. Transport of Leucylleucine, Reversible (reversible), no gene assigned.
- Na+ [extracellular] + threonine [extracellular] + tryptophan [cytosol] → Na+ [cytosol] + threonine [cytosol] + tryptophan [extracellular]. MA-R05787, encoded by Slc7a6.
- Na+ [extracellular] + threonine [cytosol] + tryptophan [extracellular] → Na+ [cytosol] + threonine [extracellular] + tryptophan [cytosol]. MA-R05674, encoded by Slc7a5 or Slc7a6.
- Na+ [extracellular] + threonine [extracellular] + tyrosine [cytosol] → Na+ [cytosol] + threonine [cytosol] + tyrosine [extracellular]. MA-R05789, encoded by Slc7a6.
- Na+ [extracellular] + threonine [cytosol] + tyrosine [extracellular] → Na+ [cytosol] + threonine [extracellular] + tyrosine [cytosol]. MA-R05704, encoded by Slc7a6.
- Na+ [extracellular] + proline [cytosol] + threonine [extracellular] → Na+ [cytosol] + proline [extracellular] + threonine [cytosol]. MA-R05792, encoded by Slc7a6.
- H+ [extracellular] + proline [extracellular] → H+ [cytosol] + proline [cytosol]. MA-R06373, encoded by Slc36a1 or Slc36a2 or Slc36a3 or Slc36a4.
- Na+ [extracellular] + proline [cytosol] + valine [extracellular] → Na+ [cytosol] + proline [extracellular] + valine [cytosol]. MA-R05777, encoded by Slc7a6.
- 2 Na+ [extracellular] + proline [extracellular] → 2 Na+ [cytosol] + proline [cytosol]. MA-R08938, encoded by Slc6a7.
- glutamate [mitochondria] + proline [cytosol] → glutamate [cytosol] + proline [mitochondria]. MA-R04963, no gene assigned.
- cystine [extracellular] + glutamate [cytosol] → cystine [cytosol] + glutamate [extracellular]. MA-R04931, encoded by Slc3a2 and Slc7a11.
- glutamate [extracellular] + H+ [extracellular] + K+ [cytosol] + 3 Na+ [extracellular] → glutamate [cytosol] + H+ [cytosol] + K+ [extracellular] + 3 Na+ [cytosol]. MA-R04932, encoded by Slc1a1 or Slc1a2 or Slc1a3 or Slc1a6 or Slc1a7.
- ATP [cytosol] + glutamate [cytosol] + H2O [cytosol] → ADP [cytosol] + glutamate [extracellular] + H+ [cytosol] + Pi [cytosol]. MA-R05332, encoded by Slc17a6 or Slc17a7 or Slc17a8.
- glutamate [extracellular] + Na+ [extracellular] → glutamate [cytosol] + Na+ [cytosol]. MA-R05330, encoded by Slc1a1 or Slc1a2 or Slc1a3 or Slc1a6 or Slc1a7 or Slc25a20 or Slc6a19.
- aspartate [mitochondria] + glutamate [cytosol] + H+ [inner mitochondria] → aspartate [cytosol] + glutamate [mitochondria] + H+ [mitochondria]. MA-R03825, encoded by Slc25a12 or Slc25a13.
- aspartate [cytosol] → aspartate [extracellular]. MA-R09737, no gene assigned.
- aspartate [extracellular] + Na+ [extracellular] → aspartate [cytosol] + Na+ [cytosol]. MA-R05328, encoded by Slc1a1 or Slc1a2 or Slc1a3 or Slc1a6 or Slc25a20.
- 3-sulfinoalanine [mitochondria] + aspartate [cytosol] → 3-sulfinoalanine [cytosol] + aspartate [mitochondria]. (reversible), encoded by Slc25a12 or Slc25a13.
- 3-sulfinoalanine [cytosol] + aspartate [mitochondria] → 3-sulfinoalanine [mitochondria] + aspartate [cytosol]. MA-R03863, encoded by Slc25a12 or Slc25a13.
- 3-sulfinoalanine [mitochondria] + glutamate [cytosol] + H+ [inner mitochondria] → 3-sulfinoalanine [cytosol] + glutamate [mitochondria] + H+ [mitochondria]. MA-R03864, encoded by Slc25a12 or Slc25a13.
- aspartate [extracellular] + H+ [extracellular] + K+ [cytosol] + 3 Na+ [extracellular] → aspartate [cytosol] + H+ [cytosol] + K+ [extracellular] + 3 Na+ [cytosol]. MA-R05447, encoded by Slc1a1 or Slc1a2 or Slc1a3 or Slc1a6 or Slc1a7.
- aspartate [extracellular] + Na+ [extracellular] + proline [cytosol] → aspartate [cytosol] + Na+ [cytosol] + proline [extracellular]. Aspartate Intake by System Asct-1 Transporter, encoded by Slc1a4.
- chloride [extracellular] + Na+ [extracellular] + proline [extracellular] → chloride [cytosol] + Na+ [cytosol] + proline [cytosol]. MA-R09617, encoded by Slc6a7.
- proline [cytosol] + H+ [inner mitochondria] → H+ [mitochondria] + proline [mitochondria]. MA-R05125, no gene assigned.
- proline [mitochondria] + H+ [inner mitochondria] → H+ [mitochondria] + proline [cytosol]. MA-R05126, no gene assigned.
- proline [cytosol] → proline [mitochondria]. Transport of L-Proline, Mitochondrial (EC 1.5.99.8), no gene assigned.
- glutamate [extracellular] + Na+ [extracellular] + proline [cytosol] → glutamate [cytosol] + Na+ [cytosol] + proline [extracellular]. Glutamate Intake by System Asct-1 Transporter, encoded by Slc1a4.
- glutamate [cytosol] + H+ [cytosol] → glutamate [mitochondria] + H+ [mitochondria]. MA-R05122, encoded by Slc25a18 or Slc25a22.
- glutamate [cytosol] → glutamate [endoplasmic reticulum]. MA-R08888, no gene assigned.
- glutamate [endoplasmic reticulum] → glutamate [cytosol]. (reversible), no gene assigned.
- glutamate [cytosol] + orotate [extracellular] → glutamate [extracellular] + orotate [cytosol]. Orotate-Glutamate Antiport (EC 3.1.1.31), encoded by Slc22a7.
- chloride [extracellular] + glutamate [extracellular] + Na+ [extracellular] → chloride [cytosol] + glutamate [cytosol] + Na+ [cytosol]. Glutamate Transport by B0At3, encoded by Cltrn and Slc6a18.
- glutamate [extracellular] + orotate [cytosol] → glutamate [cytosol] + orotate [extracellular]. Orotate-Glutamate Antiport (reversible) (EC 3.1.1.31), encoded by Slc22a7.
- H+ [extracellular] + orotate [extracellular] → H+ [cytosol] + orotate [cytosol]. Orotate Transporter, no gene assigned.
- orotate [cytosol] → orotate [extracellular]. MA-R04875, no gene assigned.
- orotate [extracellular] → orotate [cytosol]. (reversible), no gene assigned.
- chloride [extracellular] + 2 Na+ [extracellular] + proline [extracellular] → chloride [cytosol] + 2 Na+ [cytosol] + proline [cytosol]. Transport of L-Proline by the Apical Imino Amino Acid Transporters, encoded by Cltrn and Slc6a20a.
- alanine [extracellular] + proline [cytosol] → alanine [cytosol] + proline [extracellular]. (reversible), encoded by Slc7a5.
- proline [extracellular] + serine [cytosol] → proline [cytosol] + serine [extracellular]. (reversible), encoded by Slc7a5.
- glutamine [extracellular] + proline [cytosol] → glutamine [cytosol] + proline [extracellular]. (reversible), encoded by Slc7a5.
- proline [extracellular] + tyrosine [cytosol] → proline [cytosol] + tyrosine [extracellular]. (reversible), encoded by Slc7a5.
- methionine [extracellular] + proline [cytosol] → methionine [cytosol] + proline [extracellular]. (reversible), encoded by Slc7a5.
- proline [extracellular] + valine [cytosol] → proline [cytosol] + valine [extracellular]. (reversible), encoded by Slc7a5.
- H+ [cytosol] + proline [cytosol] → H+ [lysosome] + proline [lysosome]. Transport of L-Proline   via Proton Symport, Reversible, Lysosomal (reversible) (EC 1.14.11.2), encoded by Slc36a1.
- proline [lysosome] → proline [cytosol]. MA-R05059, encoded by Slc36a1.
- proline [cytosol] + tryptophan [extracellular] → pmet_MA-R05527 [cytosol]. (arm), encoded by Abca1 or Slc7a5.
- 2.9551e-10 prot_P41233 [cytosol] + pmet_MA-R05527 [cytosol] → proline [extracellular] + tryptophan [cytosol]. (No1), encoded by Abca1.
- proline [extracellular] + threonine [cytosol] → proline [cytosol] + threonine [extracellular]. (reversible), encoded by Slc7a5.
- phenylalanine [extracellular] + proline [cytosol] → pmet_MA-R05536_REV [extracellular]. (reversible) (arm), encoded by Abca1 or Slc7a5.
- 1.7361e-05 prot_P41233 [cytosol] + pmet_MA-R05536_REV [extracellular] → phenylalanine [cytosol] + proline [extracellular]. (reversible) (No1), encoded by Abca1.
- cysteine [extracellular] + phenylalanine [cytosol] → pmet_MA-R05534_REV [extracellular]. (reversible) (arm), encoded by Abca1 or Slc7a5.
- 2.9551e-06 prot_P41233 [cytosol] + pmet_MA-R05534_REV [extracellular] → cysteine [cytosol] + phenylalanine [extracellular]. (reversible) (No1), encoded by Abca1.
- homoserine [cytosol] + phenylalanine [extracellular] → pmet_MA-R05540 [cytosol]. (arm), encoded by Abca1 or Slc7a5.
- 1.7361e-05 prot_P41233 [cytosol] + pmet_MA-R05540 [cytosol] → homoserine [extracellular] + phenylalanine [cytosol]. (No1), encoded by Abca1.
- leucine [extracellular] + phenylalanine [cytosol] → pmet_MA-R05535_REV [extracellular]. (reversible) (arm), encoded by Abca1 or Slc7a5.
- 1.7361e-05 prot_P41233 [cytosol] + pmet_MA-R05535_REV [extracellular] → leucine [cytosol] + phenylalanine [extracellular]. (reversible) (No1), encoded by Abca1.
- phenylalanine [extracellular] + tyrosine [cytosol] → pmet_MA-R05533_REV [extracellular]. (reversible) (arm), encoded by Abca1 or Slc7a5.
- 1.7361e-05 prot_P41233 [cytosol] + pmet_MA-R05533_REV [extracellular] → phenylalanine [cytosol] + tyrosine [extracellular]. (reversible) (No1), encoded by Abca1.
- asparagine [extracellular] + phenylalanine [cytosol] → pmet_MA-R05537_REV [extracellular]. (reversible) (arm), encoded by Abca1 or Slc7a5.
- 1.7361e-05 prot_P41233 [cytosol] + pmet_MA-R05537_REV [extracellular] → asparagine [cytosol] + phenylalanine [extracellular]. (reversible) (No1), encoded by Abca1.
- phenylalanine [extracellular] + valine [cytosol] → pmet_MA-R05538_REV [extracellular]. (reversible) (arm), encoded by Abca1 or Slc7a5.
- 1.7361e-05 prot_P41233 [cytosol] + pmet_MA-R05538_REV [extracellular] → phenylalanine [cytosol] + valine [extracellular]. (reversible) (No1), encoded by Abca1.
- Na+ [extracellular] + valine [extracellular] → Na+ [cytosol] + valine [cytosol]. MA-R05314, encoded by Slc6a14 or Slc6a15 or Slc6a19.
- valine [cytosol] → valine [extracellular]. MA-R05089, encoded by Slc36a1 or Slc43a1 or Slc43a2 or Slc7a1 or Slc7a2 or Slc7a3 or Slc7a5 or Slc7a7 or (Slc3a2 and Slc7a8).
- tyrosine [cytosol] + valine [extracellular] → tyrosine [extracellular] + valine [cytosol]. MA-R05546, encoded by Slc7a5.
- Na+ [extracellular] + tryptophan [cytosol] + tyrosine [extracellular] → Na+ [cytosol] + tryptophan [extracellular] + tyrosine [cytosol]. MA-R05697, encoded by Slc7a6.
- Na+ [extracellular] + tryptophan [extracellular] + tyrosine [cytosol] → Na+ [cytosol] + tryptophan [cytosol] + tyrosine [extracellular]. MA-R05668, encoded by Slc7a5 or Slc7a6.
- Na+ [extracellular] + tryptophan [cytosol] + valine [extracellular] → Na+ [cytosol] + tryptophan [extracellular] + valine [cytosol]. MA-R05772, encoded by Slc7a6.
- Na+ [extracellular] + tryptophan [extracellular] + valine [cytosol] → Na+ [cytosol] + tryptophan [cytosol] + valine [extracellular]. MA-R05673, encoded by Slc7a5 or Slc7a6.